# Cardiolipin Biosynthesis CL(i-15:0/i-15:0/17:0/a-21:0) (SMP0435615, PW450799)

Organism: Homo sapiens
Category: Metabolite Pathway / Metabolic

## Summary
Cardiolipin (CL) is an important component of the inner mitochondrial membrane where it constitutes about 20% of the total lipid composition. It is essential for the optimal function of numerous enzymes that are involved in mitochondrial energy metabolism (Wikipedia). Cardiolipin biosynthesis occurs mainly in the mitochondria, but there also exists an alternative synthesis route for CDP-diacylglycerol that takes place in the endoplasmic reticulum. This second route may supplement this pathway. All membrane-localized enzymes are coloured dark green in the image. First, dihydroxyacetone phosphate (or glycerone phosphate) from glycolysis is used by the cytosolic enzyme glycerol-3-phosphate dehydrogenase [NAD(+)] to synthesize sn-glycerol 3-phosphate. Second, the mitochondrial outer membrane enzyme glycerol-3-phosphate acyltransferase esterifies an acyl-group to the sn-1 position of sn-glycerol 3-phosphate to form 1-acyl-sn-glycerol 3-phosphate (lysophosphatidic acid or LPA). Third, the enzyme 1-acyl-sn-glycerol-3-phosphate acyltransferase converts LPA into phosphatidic acid (PA or 1,2-diacyl-sn-glycerol 3-phosphate) by esterifying an acyl-group to the sn-2 position of the glycerol backbone. PA is then transferred to the inner mitochondrial membrane to continue cardiolipin synthesis. Fourth, magnesium-dependent phosphatidate cytidylyltransferase catalyzes the conversion of PA into CDP-diacylglycerol. Fifth, CDP-diacylglycerol--glycerol-3-phosphate 3-phosphatidyltransferase synthesizes phosphatidylglycerophosphate (PGP). Sixth, phosphatidylglycerophosphatase and protein-tyrosine phosphatase dephosphorylates PGP to form phosphatidylglycerol (PG). Last, cardiolipin synthase catalyzes the synthesis of cardiolipin by transferring a phosphatidyl group from a second CDP-diacylglycerol to PG. It requires a divalent metal cation cofactor.

## Proteins
Glycerol-3-phosphate dehydrogenase [NAD(+)], cytoplasmic (GPD1, P21695); 1-Acyl-sn-glycerol-3-phosphate acyltransferase epsilon (AGPAT5, Q9NUQ2); Phosphatidate cytidylyltransferase 2 (CDS2, O95674); CDP-diacylglycerol--glycerol-3-phosphate 3-phosphatidyltransferase, mitochondrial (PGS1, Q32NB8); Phosphatidylglycerophosphatase and protein-tyrosine phosphatase 1 (PTPMT1, Q8WUK0); Cardiolipin synthase (CRLS1, Q9UJA2); Glycerol-3-phosphate acyltransferase

## Genes in the diagram
GPAM

## Metabolites
CDP-DG(i-15:0/i-15:0); Coenzyme A; Cytidine monophosphate; Cytidine triphosphate; Dihydroxyacetone phosphate; Glycerol 3-phosphate; Hydrogen Ion; Isopentadecanoyl-CoA; LysoPA(i-15:0/0:0); NAD; NADH; PA(i-15:0/i-15:0); PG(16:0/16:0); Phosphate; Pyrophosphate; Water

## Reactions among these elements
1. Dihydroxyacetone phosphate + NADH => Glycerol 3-phosphate + NAD; catalysed by Glycerol-3-phosphate dehydrogenase [NAD(+)], cytoplasmic (GPD1)
2. Isopentadecanoyl-CoA + Glycerol 3-phosphate => Coenzyme A + LysoPA(i-15:0/0:0); catalysed by Glycerol-3-phosphate acyltransferase

## References
PMID 16678169, PMID 21173190, PMID 22409430, PMID 16460752, PMID 24549054, PMID 7772607, PMID 14702039, PMID 17974005